Biosynthesis of nucleotide sugars - Achromobacter insolitus
KEGG pathway ais01250
Organism: Achromobacter insolitus (Prokaryotes > Bacteria > Betaproteobacteria > Achromobacter)
Projected from a reference pathway through KEGG orthologs, so not all of it need apply to this organism.
Class: Pathway map

UDP-MurNAc biosynthesis, Fru-6P => UDP-MurNAc (module M00995, complete in this genome)
Step 1: D-Fructose 6-phosphate => D-Glucosamine 6-phosphate. L-Glutamine + D-Fructose 6-phosphate <=> L-Glutamate + D-Glucosamine 6-phosphate (R00768, EC 2.6.1.16). Catalysed by glutamine---fructose-6-phosphate transaminase (isomerizing): BUW96_26925.
Step 2: D-Glucosamine 6-phosphate => alpha-D-Glucosamine 1-phosphate. alpha-D-Glucosamine 1-phosphate <=> D-Glucosamine 6-phosphate (R02060, EC 5.4.2.10). Catalysed by phosphoglucosamine mutase: BUW96_13690.
Step 3: alpha-D-Glucosamine 1-phosphate => N-Acetyl-alpha-D-glucosamine 1-phosphate. Acetyl-CoA + alpha-D-Glucosamine 1-phosphate <=> CoA + N-Acetyl-alpha-D-glucosamine 1-phosphate (R05332, EC 2.3.1.157). Catalysed by bifunctional UDP-N-acetylglucosamine pyrophosphorylase / glucosamine-1-phosphate N-acetyltransferase: BUW96_26900.
Step 4: N-Acetyl-alpha-D-glucosamine 1-phosphate => UDP-N-acetyl-alpha-D-glucosamine. UTP + N-Acetyl-alpha-D-glucosamine 1-phosphate <=> Diphosphate + UDP-N-acetyl-alpha-D-glucosamine (R00416, EC 2.7.7.23). Catalysed by bifunctional UDP-N-acetylglucosamine pyrophosphorylase / glucosamine-1-phosphate N-acetyltransferase: BUW96_26900.
Step 5: UDP-N-acetyl-alpha-D-glucosamine => UDP-N-acetyl-3-(1-carboxyvinyl)-D-glucosamine. Phosphoenolpyruvate + UDP-N-acetyl-alpha-D-glucosamine <=> UDP-N-acetyl-3-(1-carboxyvinyl)-D-glucosamine + Orthophosphate (R00660, EC 2.5.1.7). Catalysed by UDP-N-acetylglucosamine 1-carboxyvinyltransferase: BUW96_08785, BUW96_26720.
Step 6: UDP-N-acetyl-3-(1-carboxyvinyl)-D-glucosamine => UDP-N-acetylmuramate. UDP-N-acetylmuramate + NAD+ <=> UDP-N-acetyl-3-(1-carboxyvinyl)-D-glucosamine + NADH + H+ (R03191, EC 1.3.1.98). Catalysed by UDP-N-acetylmuramate dehydrogenase: BUW96_20435. Alternatively: UDP-N-acetylmuramate + NADP+ <=> UDP-N-acetyl-3-(1-carboxyvinyl)-D-glucosamine + NADPH + H+ (R03192, EC 1.3.1.98). Catalysed by UDP-N-acetylmuramate dehydrogenase: BUW96_20435.

ADP-LDmanHep biosynthesis, sedoheptulose-7P => ADP-LDmanHep (module M00064, complete in this genome)
Step 1: Sedoheptulose 7-phosphate <=> D-glycero-beta-D-manno-Heptose 7-phosphate (R05645, EC 5.3.1.28). Catalysed by D-sedoheptulose 7-phosphate isomerase: BUW96_24030.
Step 2: D-glycero-beta-D-manno-Heptose 7-phosphate => D-glycero-beta-D-manno-Heptose 1,7-bisphosphate. ATP + D-glycero-beta-D-manno-Heptose 7-phosphate <=> ADP + D-glycero-beta-D-manno-Heptose 1,7-bisphosphate (R05646, EC 2.7.1.167). Catalysed by D-glycero-beta-D-manno-heptose-7-phosphate kinase: BUW96_17770.
Step 3: D-glycero-beta-D-manno-Heptose 1,7-bisphosphate => D-glycero-beta-D-manno-Heptose 1-phosphate. D-glycero-beta-D-manno-Heptose 1,7-bisphosphate + H2O <=> D-glycero-beta-D-manno-Heptose 1-phosphate + Orthophosphate (R05647, EC 3.1.3.82). Catalysed by D-glycero-D-manno-heptose 1,7-bisphosphate phosphatase: BUW96_21290.
Step 4: D-glycero-beta-D-manno-Heptose 1-phosphate => ADP-D-glycero-beta-D-manno-heptose. ATP + D-glycero-beta-D-manno-Heptose 1-phosphate <=> Diphosphate + ADP-D-glycero-beta-D-manno-heptose (R05644, EC 2.7.7.70). Catalysed by D-glycero-beta-D-manno-heptose 1-phosphate adenylyltransferase: BUW96_28150.
Step 5: ADP-D-glycero-beta-D-manno-heptose <=> ADP-L-glycero-beta-D-manno-heptose (R05176, EC 5.1.3.20). Catalysed by ADP-L-glycero-D-manno-heptose 6-epimerase: BUW96_17765.

CMP-KDO biosynthesis, ribulose-5P => CMP-KDO (module M00063, complete in this genome)
Step 1: D-Ribulose 5-phosphate => D-Arabinose 5-phosphate. D-Arabinose 5-phosphate <=> D-Ribulose 5-phosphate (R01530, EC 5.3.1.13). Catalysed by arabinose-5-phosphate isomerase: BUW96_23950.
Step 2: D-Arabinose 5-phosphate => 3-Deoxy-D-manno-octulosonate 8-phosphate. 3-Deoxy-D-manno-octulosonate 8-phosphate + Orthophosphate <=> Phosphoenolpyruvate + D-Arabinose 5-phosphate + H2O (R03254, EC 2.5.1.55). Catalysed by 2-dehydro-3-deoxyphosphooctonate aldolase (KDO 8-P synthase): BUW96_09460.
Step 3: 3-Deoxy-D-manno-octulosonate 8-phosphate => 3-Deoxy-D-manno-octulosonate. 3-Deoxy-D-manno-octulosonate 8-phosphate + H2O <=> 3-Deoxy-D-manno-octulosonate + Orthophosphate (R03350, EC 3.1.3.45). Catalysed by 3-deoxy-D-manno-octulosonate 8-phosphate phosphatase (KDO 8-P phosphatase): BUW96_23955.
Step 4: 3-Deoxy-D-manno-octulosonate => CMP-3-deoxy-D-manno-octulosonate. CTP + 3-Deoxy-D-manno-octulosonate <=> Diphosphate + CMP-3-deoxy-D-manno-octulosonate (R03351, EC 2.7.7.38). Catalysed by 3-deoxy-manno-octulosonate cytidylyltransferase (CMP-KDO synthetase): BUW96_09980.

dTDP-L-Rha biosynthesis, Glc-1P => dTDP-L-Rha (module M00793, complete in this genome)
Step 1: D-Glucose 1-phosphate => dTDP-glucose. dTTP + D-Glucose 1-phosphate <=> Diphosphate + dTDP-glucose (R02328, EC 2.7.7.24). Catalysed by glucose-1-phosphate thymidylyltransferase: BUW96_24810.
Step 2: dTDP-glucose => dTDP-4-oxo-6-deoxy-D-glucose. dTDP-glucose <=> dTDP-4-oxo-6-deoxy-D-glucose + H2O (R06513, EC 4.2.1.46). Catalysed by dTDP-glucose 4,6-dehydratase: BUW96_24785.
Step 3: dTDP-4-oxo-6-deoxy-D-glucose <=> dTDP-4-dehydro-beta-L-rhamnose (R06514, EC 5.1.3.13). Catalysed by dTDP-4-dehydrorhamnose 3,5-epimerase: BUW96_24585.
Step 4: dTDP-4-dehydro-beta-L-rhamnose => dTDP-L-rhamnose. dTDP-L-rhamnose + NADP+ <=> dTDP-4-dehydro-beta-L-rhamnose + NADPH + H+ (R02777, EC 1.1.1.133). Catalysed by dTDP-4-dehydrorhamnose reductase: BUW96_24580.

UDP-L-FucNAc biosynthesis, UDP-GlcNAc => UDP-L-FucNAc (module M00923, complete in this genome)
Step 1: UDP-N-acetyl-alpha-D-glucosamine => UDP-2-acetamido-2,6-dideoxy-beta-L-arabino-hexos-4-ulose. UDP-N-acetyl-alpha-D-glucosamine <=> UDP-2-acetamido-2,6-dideoxy-beta-L-arabino-hexos-4-ulose + H2O (R09697, EC 4.2.1.115). Catalysed by UDP-N-acetylglucosamine 4,6-dehydratase: BUW96_24740.
Step 2: UDP-2-acetamido-2,6-dideoxy-beta-L-arabino-hexos-4-ulose <=> UDP-2-acetamido-2,6-dideoxy-beta-L-lyxo-4-hexulose (R12553, EC 1.1.1.367). Catalysed by UDP-2-acetamido-2,6-beta-L-arabino-hexul-4-ose reductase: BUW96_24745.
Step 3: UDP-2-acetamido-2,6-dideoxy-beta-L-lyxo-4-hexulose => UDP-2-acetamido-2,6-dideoxy-beta-L-talose. UDP-2-acetamido-2,6-dideoxy-beta-L-lyxo-4-hexulose + NADPH + H+ <=> UDP-2-acetamido-2,6-dideoxy-beta-L-talose + NADP+ (R12552, EC 1.1.1.367). Catalysed by UDP-2-acetamido-2,6-beta-L-arabino-hexul-4-ose reductase: BUW96_24745.
Step 4: UDP-2-acetamido-2,6-dideoxy-beta-L-talose <=> UDP-N-acetyl-beta-L-fucosamine (R10676, EC 5.1.3.28). Catalysed by UDP-N-acetyl-L-fucosamine synthase: BUW96_24750.

UDP-GalNAcA biosynthesis, UDP-GlcNAc => UDP-GalNAcA (module M01036, complete in this genome)
Step 1: UDP-N-acetyl-alpha-D-glucosamine => UDP-N-acetyl-2-amino-2-deoxy-D-glucuronate. UDP-N-acetyl-alpha-D-glucosamine + 2 NAD+ + H2O <=> UDP-N-acetyl-2-amino-2-deoxy-D-glucuronate + 2 NADH + 2 H+ (R00421, EC 1.1.1.136). Catalysed by UDP-N-acetyl-D-glucosamine/UDP-N-acetyl-D-galactosamine dehydrogenase: BUW96_06540, BUW96_16785, BUW96_26930.
Step 2: UDP-N-acetyl-2-amino-2-deoxy-D-glucuronate <=> UDP-N-acetyl-D-galactosaminuronic acid (R08706, EC 5.1.3.45). Catalysed by UDP-N-acetylglucosamine/UDP-N-acetyl-alpha-D-glucosaminouronate 4-epimerase: BUW96_16780.
Step 3: From the substrate of step 1: UDP-N-acetyl-alpha-D-glucosamine <=> UDP-N-acetyl-D-galactosamine (R00418, EC 5.1.3.7). Catalysed by UDP-N-acetylglucosamine/UDP-N-acetyl-alpha-D-glucosaminouronate 4-epimerase: BUW96_16780.
Step 4: UDP-N-acetyl-D-galactosamine => UDP-N-acetyl-D-galactosaminuronic acid. UDP-N-acetyl-D-galactosamine + 2 NAD+ + H2O <=> UDP-N-acetyl-D-galactosaminuronic acid + 2 NADH + 2 H+ (R06894, EC 1.1.1.-). Catalysed by UDP-N-acetyl-D-glucosamine/UDP-N-acetyl-D-galactosamine dehydrogenase: BUW96_06540, BUW96_16785, BUW96_26930.

UDP-MurNAc biosynthesis, anhMurNAc => UDP-MurNAc (module M00996, complete in this genome)
Step 1: 1,6-Anhydro-N-acetyl-beta-muramate => N-Acetylmuramic acid 6-phosphate. ATP + 1,6-Anhydro-N-acetyl-beta-muramate + H2O <=> ADP + N-Acetylmuramic acid 6-phosphate (R12755, EC 2.7.1.170). Catalysed by anhydro-N-acetylmuramic acid kinase: BUW96_22480.
Step 2: N-Acetylmuramic acid 6-phosphate => N-Acetylmuramate. N-Acetylmuramic acid 6-phosphate + H2O <=> N-Acetylmuramate + Orthophosphate (R11785, EC 3.1.3.105). Catalysed by N-acetyl-D-muramate 6-phosphate phosphatase: BUW96_17840.
Step 3: N-Acetylmuramate => N-Acetylmuramic acid alpha-1-phosphate. N-Acetylmuramate + ATP <=> N-Acetylmuramic acid alpha-1-phosphate + ADP (R11024, EC 2.7.1.221). Catalysed by N-acetylmuramate 1-kinase: BUW96_21355.
Step 4: N-Acetylmuramic acid alpha-1-phosphate => UDP-N-acetylmuramate. N-Acetylmuramic acid alpha-1-phosphate + UTP <=> UDP-N-acetylmuramate + Diphosphate (R11025, EC 2.7.7.99). Catalysed by N-acetyl-alpha-D-muramate 1-phosphate uridylyltransferase: BUW96_21360.

GDP-Man biosynthesis, Fru-6P => GDP-Man (module M01000, complete in this genome)
Step 1: D-Fructose 6-phosphate <=> D-Mannose 6-phosphate. D-Mannose 6-phosphate <=> D-Fructose 6-phosphate (R00772, EC 5.3.1.8). Catalysed by mannose-1-phosphate guanylyltransferase / mannose-6-phosphate isomerase: BUW96_11630.
Step 2: D-Mannose 6-phosphate <=> D-Mannose 1-phosphate (R01818, EC 5.4.2.8). Catalysed by phosphomannomutase / phosphoglucomutase: BUW96_11605, BUW96_16740.
Step 3: D-Mannose 1-phosphate => GDP-mannose. GTP + D-Mannose 1-phosphate <=> Diphosphate + GDP-mannose (R00885, EC 2.7.7.13). Catalysed by mannose-1-phosphate guanylyltransferase / mannose-6-phosphate isomerase: BUW96_11630.

GDP-L-Fuc biosynthesis, GDP-Man => GDP-L-Fuc (module M01016, complete in this genome)
Step 1: GDP-mannose => GDP-4-dehydro-6-deoxy-D-mannose. GDP-mannose <=> GDP-4-dehydro-6-deoxy-D-mannose + H2O (R00888, EC 4.2.1.47). Catalysed by GDPmannose 4,6-dehydratase: BUW96_11640.
Step 2: GDP-4-dehydro-6-deoxy-D-mannose => GDP-L-fucose. GDP-L-fucose + NADP+ <=> GDP-4-dehydro-6-deoxy-D-mannose + NADPH + H+ (R05692, EC 1.1.1.271). Catalysed by GDP-L-fucose synthase: BUW96_11645.

UDP-ManNAc3NAcA biosynthesis, UDP-GlcNAc => UDP-ManNAc3NAcA (module M01035, partly present)
Step 1: UDP-N-acetyl-alpha-D-glucosamine => UDP-N-acetyl-2-amino-2-deoxy-D-glucuronate. Reaction R00421 (BUW96_06540, BUW96_16785, BUW96_26930), as in step 1 of module M01036.
Step 2: UDP-N-acetyl-2-amino-2-deoxy-D-glucuronate => UDP-2-acetamido-2-deoxy-alpha-D-ribo-hex-3-uluronate. UDP-N-acetyl-2-amino-2-deoxy-D-glucuronate + NAD+ <=> UDP-2-acetamido-2-deoxy-alpha-D-ribo-hex-3-uluronate + NADH + H+ (R10140, EC 1.1.1.335). Catalysed by UDP-N-acetyl-2-amino-2-deoxyglucuronate dehydrogenase: BUW96_24710.
Step 3: UDP-2-acetamido-2-deoxy-alpha-D-ribo-hex-3-uluronate => UDP-2-acetamido-3-amino-2,3-dideoxy-alpha-D-glucuronate. UDP-2-acetamido-2-deoxy-alpha-D-ribo-hex-3-uluronate + L-Glutamate <=> UDP-2-acetamido-3-amino-2,3-dideoxy-alpha-D-glucuronate + 2-Oxoglutarate (R10141, EC 2.6.1.98). Catalysed by UDP-2-acetamido-2-deoxy-ribo-hexuluronate aminotransferase: BUW96_24720.
Step 4: UDP-2-acetamido-3-amino-2,3-dideoxy-alpha-D-glucuronate => UDP-2,3-diacetamido-2,3-dideoxy-alpha-D-glucuronate. Acetyl-CoA + UDP-2-acetamido-3-amino-2,3-dideoxy-alpha-D-glucuronate <=> CoA + UDP-2,3-diacetamido-2,3-dideoxy-alpha-D-glucuronate (R10100, EC 2.3.1.201). Catalysed by UDP-2-acetamido-3-amino-2,3-dideoxy-glucuronate N-acetyltransferase: BUW96_24715.
Step 5: UDP-2,3-diacetamido-2,3-dideoxy-alpha-D-glucuronate => UDP-2,3-diacetamido-2,3-dideoxy-alpha-D-mannuronate. Reaction R09600. No gene is listed for this step.

UDP-Glc biosynthesis, Glc => UDP-Glc (module M00549, partly present)
Step 1: alpha-D-Glucose => alpha-D-Glucose 6-phosphate. Reaction R01786 or R02189. No gene is listed for this step.
Step 2: alpha-D-Glucose 6-phosphate => D-Glucose 1-phosphate. D-Glucose 1-phosphate <=> alpha-D-Glucose 6-phosphate (R00959, EC 5.4.2.2). Catalysed by phosphomannomutase / phosphoglucomutase: BUW96_11605, BUW96_16740.
Step 3: D-Glucose 1-phosphate => UDP-glucose. UTP + D-Glucose 1-phosphate <=> Diphosphate + UDP-glucose (R00289, EC 2.7.7.9). Catalysed by UTP--glucose-1-phosphate uridylyltransferase: BUW96_12735, BUW96_20705.

GDP-DDmanHep biosynthesis, sedoheptulose-7P => GDP-DDmanHep (module M01028, partly present)
Step 1: Sedoheptulose 7-phosphate <=> D-glycero-alpha-D-manno-Heptose 7-phosphate (R09769, EC 5.3.1.28). Catalysed by D-sedoheptulose 7-phosphate isomerase: BUW96_24030.
Step 2: D-glycero-alpha-D-manno-Heptose 7-phosphate => D-glycero-alpha-D-manno-Heptose 1,7-bisphosphate. Reaction R09770. No gene is listed for this step.
Step 3: D-glycero-alpha-D-manno-Heptose 1,7-bisphosphate => D-glycero-alpha-D-manno-Heptose 1-phosphate. D-glycero-alpha-D-manno-Heptose 1,7-bisphosphate + H2O <=> D-glycero-alpha-D-manno-Heptose 1-phosphate + Orthophosphate (R09771, EC 3.1.3.83). Catalysed by D-glycero-D-manno-heptose 1,7-bisphosphate phosphatase: BUW96_21290.
Step 4: D-glycero-alpha-D-manno-Heptose 1-phosphate => GDP-D-glycero-alpha-D-manno-heptose. Reaction R09772. No gene is listed for this step.

Further reactions
- CDP-4-dehydro-6-deoxy-D-glucose => CDP-4-dehydro-3,6-dideoxy-D-glucose. CDP-4-dehydro-3,6-dideoxy-D-glucose + NAD+ + H2O <=> CDP-4-dehydro-6-deoxy-D-glucose + NADH + H+ (R03391, EC 1.17.1.1). Catalysed by CDP-4-dehydro-6-deoxyglucose reductase, E3: BUW96_01125, BUW96_08720, BUW96_12455, BUW96_27270.
- CDP-4-dehydro-6-deoxy-D-glucose => CDP-4-dehydro-3,6-dideoxy-D-glucose. CDP-4-dehydro-3,6-dideoxy-D-glucose + NADP+ + H2O <=> CDP-4-dehydro-6-deoxy-D-glucose + NADPH + H+ (R03392, EC 1.17.1.1). Catalysed by CDP-4-dehydro-6-deoxyglucose reductase, E3: BUW96_01125, BUW96_08720, BUW96_12455, BUW96_27270.
- UDP-glucose => UDP-glucuronate. UDP-glucose + H2O + 2 NAD+ <=> UDP-glucuronate + 2 NADH + 2 H+ (R00286, EC 1.1.1.22). Catalysed by UDPglucose 6-dehydrogenase: BUW96_26910.
- UDP-N-acetyl-alpha-D-glucosamine <=> UDP-N-acetyl-D-mannosamine (R00420, EC 5.1.3.14). Catalysed by UDP-N-acetylglucosamine 2-epimerase (non-hydrolysing): BUW96_17950.
- UDP-glucose <=> UDP-alpha-D-galactose (R00291, EC 5.1.3.2). Catalysed by UDP-glucose 4-epimerase: BUW96_11595.
- alpha-D-Glucose 6-phosphate <=> D-Fructose 6-phosphate (R13199, EC 5.3.1.9). Catalysed by glucose-6-phosphate isomerase: BUW96_11600, BUW96_12740, BUW96_16745.
- N-Acetyl-D-glucosamine => N-Acetyl-alpha-D-glucosamine 1-phosphate. N-Acetyl-D-glucosamine + ATP <=> N-Acetyl-alpha-D-glucosamine 1-phosphate + ADP (R08968, EC 2.7.1.162, 2.7.1.-). Catalysed by N-acetylmuramate 1-kinase: BUW96_21355.

Modules complete in this genome
- CMP-KDO biosynthesis, ribulose-5P => CMP-KDO (M00063)
- ADP-LDmanHep biosynthesis, sedoheptulose-7P => ADP-LDmanHep (M00064)
- dTDP-L-Rha biosynthesis, Glc-1P => dTDP-L-Rha (M00793)
- UDP-L-FucNAc biosynthesis, UDP-GlcNAc => UDP-L-FucNAc (M00923)
- UDP-GlcNAc biosynthesis, prokaryotes, Fru-6P => UDP-GlcNAc (M00909)
- UDP-MurNAc biosynthesis, Fru-6P => UDP-MurNAc (M00995)
- GDP-L-Fuc biosynthesis, GDP-Man => GDP-L-Fuc (M01016)
- UDP-GalNAcA biosynthesis, UDP-GlcNAc => UDP-GalNAcA (M01036)
- UDP-MurNAc biosynthesis, anhMurNAc => UDP-MurNAc (M00996)
- GDP-Man biosynthesis, Fru-6P => GDP-Man (M01000)
